Sulfur metabolism in Morganella morganii subsp. morganii KT
Subsystem of AGORA 1.03 Morganella morganii subsp. morganii KT, a genome-scale metabolic model of Morganella morganii subsp. morganii KT. It holds 7 reactions and 11 genes.

1. Dimethyl sulfoxide reductase (2-demethylmenaquinone)
   2-Demethylmenaquinol 8 [cytosol] + Dimethyl sulfoxide [extracellular space] → 2-Demethylmenaquinone 8 [cytosol] + Dimethyl sulfide [extracellular space] + H2O [extracellular space]
   Genes: 1124991.3.peg.1074 and 1124991.3.peg.1075 and 1124991.3.peg.1076 and 1124991.3.peg.1077 and 1124991.3.peg.1084

2. Dimethyl sulfoxide reductase (Menaquinol)
   Dimethyl sulfoxide [extracellular space] + Menaquinol 8 [cytosol] → Dimethyl sulfide [extracellular space] + H2O [extracellular space] + Menaquinone 8 [cytosol]
   Genes: 1124991.3.peg.1074 and 1124991.3.peg.1075 and 1124991.3.peg.1076 and 1124991.3.peg.1077 and 1124991.3.peg.1084

3. Taurine dioxygenase, EC 1.14.11.17
   2-Oxoglutarate + O2 + Taurine → Aminoacetaldehyde + CO2 + H+ + Sulfite + Succinate  (cytosol)
   Genes: g.24411.CDS.1188

4. Thiosulfate Sulfurtransferase
   hydrogen cyanide + thiosulfate(2-) ⇌ H+ + Sulfite + thiocyanate  (cytosol)
   Genes: g.24411.CDS.2628

5. Thioredoxin reductase (EC 1.8.1.9)
   H+ + NADPH + Oxidized thioredoxin ⇌ NADP+ + Reduced thioredoxin  (cytosol)
   Genes: g.24411.CDS.126

6. Tetrathionate reductase (2-demethylmenaquinone)
   2-Demethylmenaquinol 8 [cytosol] + Tetrathionate [extracellular space] → 2-Demethylmenaquinone 8 [cytosol] + 2 H+ [cytosol] + 2 thiosulfate(2-) [extracellular space]
   Genes: 1124991.3.peg.1885 and 1124991.3.peg.1886 and 1124991.3.peg.1887

7. Tetrathionate reductase (Menaquinol)
   Menaquinol 8 [cytosol] + Tetrathionate [extracellular space] → 2 H+ [cytosol] + Menaquinone 8 [cytosol] + 2 thiosulfate(2-) [extracellular space]
   Genes: 1124991.3.peg.1885 and 1124991.3.peg.1886 and 1124991.3.peg.1887

Genes: 1124991.3.peg.1074, 1124991.3.peg.1075, 1124991.3.peg.1076, 1124991.3.peg.1077, 1124991.3.peg.1084, g.24411.CDS.1188, g.24411.CDS.2628, g.24411.CDS.126, 1124991.3.peg.1885, 1124991.3.peg.1886, 1124991.3.peg.1887